One subsystem of 1407462.3 (emmamglass/PATHGENN), a genome-scale metabolic model of Helicobacter pylori BM012A: 40 reactions and 11 genes.
The model file names no subsystems; reactions are grouped by the subsystem or pathway that their identifiers have in BiGG, VMH, KEGG or MetaCyc, so a group may be only a fragment of its pathway.
Identifiers like heb:U063_1395 are KEGG genes, often of other species, which seem to stand in for this genome's matching genes.

1. ACCOACr, EC 6.4.1.2
   Acetyl-CoA + H2CO3 + ATP -> Phosphate + Malonyl-CoA + ADP + H+  (cytosol)
   Genes: heb:U063_1395 or hps:HPSH_04090 or hpg:HPG27_898 or heb:U063_1396

2. FabD, EC 2.3.1.39, 2.3.1.85, 2.3.1.86
   H+ + Malonyl-CoA + ACP <-> Malonyl-acyl-carrierprotein- + CoA  (cytosol)
   Genes: heb:U063_0433

3. 3-oxo-hexanoyl-[acyl-carrier protein] synthase, EC 2.3.1.179, 2.3.1.180, 2.3.1.41
   Butyryl-ACP + Malonyl-acyl-carrierprotein- <-> CO2 + 3-Oxohexanoyl-[acp] + ACP  (cytosol)
   Genes: heb:U063_0865

4. 3-Hydroxyhexanoyl-[Acyl-Carrier Protein] Reductase, EC 1.1.1.100, 2.3.1.85, 2.3.1.86
   NADP + D-3-Hydroxyhexanoyl-[acp] <-> 3-Oxohexanoyl-[acp] + NADPH  (cytosol)
   Genes: pmx:PERMA_1399 or heb:U063_0867

5. 3-oxoacyl-[acyl-carrier-protein] synthase, EC 2.3.1.179, 2.3.1.180, 2.3.1.41
   Myristoyl-ACP + Malonyl-acyl-carrierprotein- <-> CO2 + 3-oxohexadecanoyl-acp + ACP  (cytosol)
   Genes: heb:U063_0865

6. (3R)-3-Hydroxypalmitoyl-[acyl-carrier-protein]:NADP+ oxidoreductase, EC 1.1.1.100, 2.3.1.85, 2.3.1.86
   NADP + 2 H+ + R-3-hydroxypalmitoyl-acyl-carrierprotein- <-> 3-oxohexadecanoyl-acp + NADPH  (cytosol)
   Genes: pmx:PERMA_1399 or heb:U063_0867

7. 3-oxo-decanoyl-[acyl-carrier protein] synthase, EC 2.3.1.179, 2.3.1.180, 2.3.1.41
   Octanoyl-ACP + Malonyl-acyl-carrierprotein- <-> CO2 + 3-oxodecanoyl-acp + ACP  (cytosol)
   Genes: heb:U063_0865

8. (3R)-3-Hydroxydecanoyl-[acyl-carrier-protein]:NADP+ oxidoreductase, EC 1.1.1.100, 2.3.1.85, 2.3.1.86
   NADP + (R)-3-Hydroxydecanoyl-[acyl-carrier protein] <-> 3-oxodecanoyl-acp + NADPH + H+  (cytosol)
   Genes: pmx:PERMA_1399 or heb:U063_0867

9. Beta-Ketoacyl-Acp Synthetase, EC 2.3.1.179, 2.3.1.180, 2.3.1.41
   Dodecanoyl-ACP + Malonyl-acyl-carrierprotein- <-> CO2 + 3-oxotetradecanoyl-acp + ACP  (cytosol)
   Genes: heb:U063_0865

10. 3-Oxo-Meristoyl-[Acyl-Carrier Protein] Reductase, EC 1.1.1.100, 2.3.1.85, 2.3.1.86
   NADP + HMA <-> 3-oxotetradecanoyl-acp + NADPH  (cytosol)
   Genes: pmx:PERMA_1399 or heb:U063_0867

11. 3-oxo-octanoyl-[acyl-carrier protein] synthase, EC 2.3.1.179, 2.3.1.180, 2.3.1.41
   H+ + Hexanoyl-ACP + Malonyl-acyl-carrierprotein- <-> CO2 + 3-oxooctanoyl-acp + ACP  (cytosol)
   Genes: heb:U063_0865

12. (3R)-3-Hydroxyoctanoyl-[acyl-carrier-protein]:NADP+ oxidoreductase, EC 1.1.1.100, 2.3.1.85, 2.3.1.86
   NADP + (R)-3-Hydroxyoctanoyl-[acyl-carrier protein] <-> 3-oxooctanoyl-acp + NADPH + H+  (cytosol)
   Genes: pmx:PERMA_1399 or heb:U063_0867

13. Acetoacetyl-[Acyl-Carrier Protein] Synthase, EC 2.3.1.179, 2.3.1.180, 2.3.1.41
   Acetyl-ACP + Malonyl-acyl-carrierprotein- <-> CO2 + Acetoacetyl-ACP + ACP  (cytosol)
   Genes: heb:U063_0865

14. (3R)-3-Hydroxybutanoyl-[acyl-carrier protein]:NADP+ oxidoreductase, EC 1.1.1.100, 2.3.1.85, 2.3.1.86
   NADP + (R)-3-Hydroxybutanoyl-[acyl-carrier protein] <-> Acetoacetyl-ACP + NADPH  (cytosol)
   Genes: pmx:PERMA_1399 or heb:U063_0867

15. 3-oxo-dodecanoyl-[acyl-carrier protein] synthase, EC 2.3.1.179, 2.3.1.180, 2.3.1.41
   Decanoyl-ACP + Malonyl-acyl-carrierprotein- <-> CO2 + 3-oxododecanoyl-acp + ACP  (cytosol)
   Genes: heb:U063_0865

16. 3-Oxo-Dodecanoyl-[Acyl-Carrier Protein] Reductase, EC 1.1.1.100, 2.3.1.85, 2.3.1.86
   NADP + D-3-Hydroxydodecanoyl-[acp] <-> 3-oxododecanoyl-acp + NADPH  (cytosol)
   Genes: pmx:PERMA_1399 or heb:U063_0867

17. 3-Oxoacyl-[Acyl-Carrier-Protein] Synthase Homolog, EC 2.3.1.-, 2.3.1.179, 2.3.1.41
   H+ + hexadecanoyl-acp + Malonyl-acyl-carrierprotein- <-> 3-Oxostearoyl-[acp] + CO2 + ACP  (cytosol)
   Genes: heb:U063_0865

18. acetyl-CoA:[acyl-carrier-protein] S-acetyltransferase, EC 2.3.1.179, 2.3.1.180, 2.3.1.38
   Acetyl-CoA + ACP -> CoA + Acetyl-ACP  (cytosol)

19. Acyl-Coenzyme A Ligase, EC 6.2.1.3
   Palmitate + ATP + CoA -> Palmitoyl-CoA + PPi + AMP + H+  (cytosol)
   Genes: ful:C4N20_00865

20. Fatty-Acid Synthase, EC 2.3.1.85, 2.3.1.86, 4.2.1.58
   (R)-3-Hydroxyoctanoyl-[acyl-carrier protein] <-> (2E)-Octenoyl-[acp] + H2O  (cytosol)
   Genes: heb:U063_0081

21. Enoyl-[Acyl-Carrier-Protein] Reductase (Nadph) (N-C8:0), EC 1.3.1.10, 1.3.1.39, 2.3.1.85
   NADPH + H+ + (2E)-Octenoyl-[acp] <-> Octanoyl-ACP + NADP  (cytosol)
   Genes: heb:U063_0535

22. Trans Oct-2-Enoyl-[Acp] Reductase, EC 1.3.1.9, 2.3.1.86
   NAD + Octanoyl-ACP <-> NADH + H+ + (2E)-Octenoyl-[acp]  (cytosol)
   Genes: heb:U063_0535

23. Fatty-Acid Synthase, EC 2.3.1.85, 2.3.1.86, 4.2.1.58
   D-3-Hydroxyhexanoyl-[acp] <-> (2E)-Hexenoyl-[acp] + H2O  (cytosol)
   Genes: heb:U063_0081

24. Enoyl-[Acyl-Carrier-Protein] Reductase (Nadph) (N-C6:0), EC 1.3.1.10, 1.3.1.39, 2.3.1.85
   NADPH + H+ + (2E)-Hexenoyl-[acp] <-> Hexanoyl-ACP + NADP  (cytosol)
   Genes: heb:U063_0535

25. Trans Hex-2-Enoyl-[Acp]-Reductase, EC 1.3.1.9, 2.3.1.86
   NAD + Hexanoyl-ACP <-> NADH + H+ + (2E)-Hexenoyl-[acp]  (cytosol)
   Genes: heb:U063_0535

26. Fatty-Acid Synthase, EC 2.3.1.85, 2.3.1.86, 4.2.1.58
   (R)-3-Hydroxydecanoyl-[acyl-carrier protein] <-> (2E)-Decenoyl-[acp] + H2O + H+  (cytosol)
   Genes: heb:U063_0081

27. 2enoyl-acp reductase (c10:0), EC 1.3.1.9, 2.3.1.86
   Decanoyl-ACP + NAD <-> NADH + 2 H+ + (2E)-Decenoyl-[acp]  (cytosol)
   Genes: heb:U063_0535

28. Enoyl-[Acyl-Carrier-Protein] Reductase (Nadph) (N-C10:0), EC 1.3.1.10, 2.3.1.85
   NADPH + 2 H+ + (2E)-Decenoyl-[acp] <-> NADP + Decanoyl-ACP  (cytosol)
   Genes: heb:U063_0535

29. Crotonoyl-[Acyl-Carrier-Protein] Hydratase, EC 4.2.1.58
   (R)-3-Hydroxybutanoyl-[acyl-carrier protein] <-> But-2-enoyl-[acyl-carrier protein] + H2O  (cytosol)
   Genes: heb:U063_0081

30. 2enoyl-acp reductase (c4:0), EC 1.3.1.9, 2.3.1.86
   Butyryl-ACP + NAD <-> NADH + 2 H+ + But-2-enoyl-[acyl-carrier protein]  (cytosol)
   Genes: heb:U063_0535

31. Enoyl-[Acyl-Carrier-Protein] Reductase (Nadph) (N-C4:0), EC 1.3.1.10
   NADPH + 2 H+ + But-2-enoyl-[acyl-carrier protein] <-> NADP + Butyryl-ACP  (cytosol)
   Genes: heb:U063_0535

32. Fatty-Acid Synthase, EC 2.3.1.85, 2.3.1.86, 4.2.1.58
   D-3-Hydroxydodecanoyl-[acp] <-> (2E)-Dodecenoyl-[acp] + H2O  (cytosol)
   Genes: heb:U063_0081

33. Trans Dodec-2-Enoyl-[Acp] Reductase, EC 1.3.1.9, 2.3.1.86
   NAD + Dodecanoyl-ACP <-> NADH + 2 H+ + (2E)-Dodecenoyl-[acp]  (cytosol)
   Genes: heb:U063_0535

34. Enoyl-[Acyl-Carrier-Protein] Reductase (Nadph) (N-C12:0), EC 1.3.1.10, 1.3.1.39, 2.3.1.85
   NADPH + 2 H+ + (2E)-Dodecenoyl-[acp] <-> NADP + Dodecanoyl-ACP  (cytosol)
   Genes: heb:U063_0535

35. Fatty-Acid Synthase, EC 2.3.1.85, 2.3.1.86, 4.2.1.59
   HMA <-> (2E)-Tetradecenoyl-[acp] + H2O  (cytosol)
   Genes: heb:U063_0081

36. C-acyltransferase(decarboxylating, oxoacyl- and enoyl-reducing), EC 1.3.1.9, 2.3.1.86
   Myristoyl-ACP + NAD <-> NADH + 2 H+ + (2E)-Tetradecenoyl-[acp]  (cytosol)
   Genes: heb:U063_0535

37. C-acyltransferase(decarboxylating, oxoacyl- and enoyl-reducing and, EC 1.3.1.10, 2.3.1.85
   NADP + Myristoyl-ACP <-> NADPH + 2 H+ + (2E)-Tetradecenoyl-[acp]  (cytosol)
   Genes: heb:U063_0535

38. Fatty-Acid Synthase, EC 2.3.1.85, 2.3.1.86, 4.2.1.61
   R-3-hydroxypalmitoyl-acyl-carrierprotein- + 2 H+ <-> (2E)-Hexadecenoyl-[acp] + H2O  (cytosol)
   Genes: heb:U063_0081

39. Hexadecanoyl-[Acyl-Carrier Protein:Malonyl-Coa, EC 1.3.1.10, 2.3.1.85
   NADPH + H+ + (2E)-Hexadecenoyl-[acp] <-> hexadecanoyl-acp + NADP  (cytosol)
   Genes: heb:U063_0535

40. 2enoyl-acp reductase (c16:0), EC 1.3.1.9, 2.3.1.86
   NAD + hexadecanoyl-acp <-> NADH + H+ + (2E)-Hexadecenoyl-[acp]  (cytosol)
   Genes: heb:U063_0535

Subsystem: Fatty acid biosynthesis